One subsystem of AGORA2 Rhodococcus erythropolis SK121, a genome-scale metabolic model of Rhodococcus erythropolis SK121, version 2.01: 17 reactions and 9 genes.

- Glyceraldehyde 3-phosphate + H+ + Pyruvate -> CO2 + 1-deoxy-D-xylulose 5-phosphate in the cytosol. 1-deoxy-D-xylulose 5-phosphate synthase (EC 4.1.3.37), encoded by 596309.3.2852.peg. MetaNetX MNXR55306.
- 1-deoxy-D-xylulose 5-phosphate + H+ + NADPH <-> 2-C-methyl-D-erythritol 4-phosphate + NADP+ in the cytosol. 1-deoxy-D-xylulose reductoisomerase, reversible (EC 1.1.1.267), encoded by RHOER0001_RS14475. MetaNetX MNXR1818.
- 2-C-methyl-D-erythritol 4-phosphate + CTP + H+ -> 4-(cytidine 5-diphospho)-2-C-methyl-D-erythritol + Diphosphate in the cytosol. 2-C-methyl-D-erythritol 4-phosphate cytidylyltransferase (EC 2.7.7.60), encoded by RHOER0001_RS27240. MetaNetX MNXR69431.
- 4-(cytidine 5-diphospho)-2-C-methyl-D-erythritol + ATP -> 2-phospho-4-(cytidine 5-diphospho)-2-C-methyl-D-erythritol + ADP + H+ in the cytosol. 4-(cytidine 5-diphospho)-2-C-methyl-D-erythritol kinase (EC 2.7.1.148), encoded by RHOER0001_RS30825. MetaNetX MNXR1102.
- 2-phospho-4-(cytidine 5-diphospho)-2-C-methyl-D-erythritol -> 2-C-methyl-D-erythritol 2,4-cyclodiphosphate + CMP in the cytosol. 2-C-methyl-D-erythritol 2,4-cyclodiphosphate synthase (EC 4.6.1.12), encoded by RHOER0001_RS27245. MetaNetX MNXR3474.
- 2-C-methyl-D-erythritol 2,4-cyclodiphosphate + NADH -> 1-hydroxy-2-methyl-2-(E)-butenyl 4-diphosphate + H2O + NAD+ in the cytosol. 2C-methyl-D-erythritol 2,4 cyclodiphosphate dehydratase (EC 1.17.7.1), encoded by RHOER0001_RS14485. MetaNetX MNXR55700.
- 1-hydroxy-2-methyl-2-(E)-butenyl 4-diphosphate + H+ + NADH -> Dimethylallyl diphosphate + H2O + NAD+ in the cytosol. 1-hydroxy-2-methyl-2-(E)-butenyl 4-diphosphate reductase (dmpp) (EC 1.17.1.2), encoded by RHOER0001_RS26170. MetaNetX MNXR68731.
- 1-hydroxy-2-methyl-2-(E)-butenyl 4-diphosphate + H+ + NADPH <-> Dimethylallyl diphosphate + H2O + NADP+ in the cytosol. 4-hydroxy-3-methylbut-2-enyl diphosphate reductase (NADP), reversible (EC 1.17.1.2), encoded by RHOER0001_RS26170. MetaNetX MNXR71767.
- 1-hydroxy-2-methyl-2-(E)-butenyl 4-diphosphate + H+ + NADH -> H2O + Isopentenyl diphosphate + NAD+ in the cytosol. 1-hydroxy-2-methyl-2-(E)-butenyl 4-diphosphate reductase (ipdp) (EC 1.17.1.2), encoded by RHOER0001_RS26170. MetaNetX MNXR55660.
- 2-trans,6-trans,10-trans-geranylgeranyl diphosphate(3-) + Isopentenyl diphosphate -> all-trans-Pentaprenyl diphosphate + Diphosphate in the cytosol. geranylgeranyltranstransferase (EC 2.5.1.81), encoded by RHOER0001_RS10925. MetaNetX MNXR71442.
- Isopentenyl diphosphate + all-trans-Pentaprenyl diphosphate -> all-trans-Hexaprenyl diphosphate + Diphosphate in the cytosol. trans-pentaprenyltranstransferase (EC 2.5.1.90), encoded by RHOER0001_RS10925. MetaNetX MNXR74519.
- all-trans-Hexaprenyl diphosphate + Isopentenyl diphosphate -> all-trans-Heptaprenyl diphosphate + Diphosphate in the cytosol. trans-hexaprenyltranstransferase (EC 2.5.1.30), encoded by RHOER0001_RS10925. MetaNetX MNXR69238.
- all-trans-Heptaprenyl diphosphate + Isopentenyl diphosphate -> all-trans-Octaprenyl diphosphate + Diphosphate in the cytosol. all-trans-Heptaprenyltransferase (EC 2.5.1.90), encoded by RHOER0001_RS10925. MetaNetX MNXR74518.
- 1-hydroxy-2-methyl-2-(E)-butenyl 4-diphosphate + H+ + NADPH -> H2O + Isopentenyl diphosphate + NADP+ in the cytosol. isopentenyl-diphosphateNAD(P)+ oxidoreductase (EC 1.17.1.2), encoded by RHOER0001_RS26170. MetaNetX MNXR57060.
- 2 2-trans,6-trans,10-trans-geranylgeranyl diphosphate(3-) <-> Prephytoene diphosphate + Diphosphate in the cytosol. geranylgeranyltransferase (EC 2.5.1.32), encoded by RHOER0001_RS09910. MetaNetX MNXR71200.
- Prephytoene diphosphate <-> Phytoene + Diphosphate in the cytosol. geranylgeranyltransferase (EC 2.5.1.32), encoded by RHOER0001_RS09910. MetaNetX MNXR8603.
- Prephytoene diphosphate <-> 15-cis-Phytoene + Diphosphate in the cytosol. geranylgeranyltransferase (EC 2.5.1.32), encoded by RHOER0001_RS09910. MetaNetX MNXR15602.

Genes: RHOER0001_RS30825, RHOER0001_RS26170, RHOER0001_RS14475, 596309.3.2852.peg, RHOER0001_RS09910, RHOER0001_RS10925, RHOER0001_RS14485, RHOER0001_RS27245, RHOER0001_RS27240

Subsystem: Terpenoid backbone biosynthesis